# Cardiolipin Biosynthesis CL(16:0/18:1(11Z)/18:1(9Z)/22:6(4Z,7Z,10Z,13Z,16Z,19Z)) (SMP0027182, PW028059)

Organism: Homo sapiens
Category: Metabolite Pathway / Metabolic

## Summary
Cardiolipin (CL) is an important component of the inner mitochondrial membrane where it constitutes about 20% of the total lipid composition. It is essential for the optimal function of numerous enzymes that are involved in mitochondrial energy metabolism. (Wikipedia) Cardiolipin biosynthesis occurs mainly in the mitochondria, but there also exists an alternative synthesis route for CDP-diacylglycerol that takes place in the endoplasmic reticulum. This second route may supplement this pathway. All membrane-localized enzymes are coloured dark green in the image. First, dihydroxyacetone phosphate (or glycerone phosphate) from glycolysis is used by the cytosolic enzyme glycerol-3-phosphate dehydrogenase [NAD(+)] to synthesize sn-glycerol 3-phosphate. Second, the mitochondrial outer membrane enzyme glycerol-3-phosphate acyltransferase esterifies an acyl-group to the sn-1 position of sn-glycerol 3-phosphate to form 1-acyl-sn-glycerol 3-phosphate (lysophosphatidic acid or LPA). Third, the enzyme 1-acyl-sn-glycerol-3-phosphate acyltransferase converts LPA into phosphatidic acid (PA or 1,2-diacyl-sn-glycerol 3-phosphate) by esterifying an acyl-group to the sn-2 position of the glycerol backbone. PA is then transferred to the inner mitochondrial membrane to continue cardiolipin synthesis. Fourth, magnesium-dependent phosphatidate cytidylyltransferase catalyzes the conversion of PA into CDP-diacylglycerol. Fifth, CDP-diacylglycerol--glycerol-3-phosphate 3-phosphatidyltransferase synthesizes phosphatidylglycerophosphate (PGP). Sixth, phosphatidylglycerophosphatase and protein-tyrosine phosphatase dephosphorylates PGP to form phosphatidylglycerol (PG). Last, cardiolipin synthase catalyzes the synthesis of cardiolipin by transferring a phosphatidyl group from a second CDP-diacylglycerol to PG. It requires a divalent metal cation cofactor.

## Reactions and transport
1. NADH + Dihydroxyacetone phosphate + Hydrogen Ion => NAD + Glycerol 3-phosphate; enzyme: Glycerol-3-phosphate dehydrogenase [NAD(+)], cytoplasmic (GPD1)
2. Palmityl-CoA + Glycerol 3-phosphate => Coenzyme A + LPA(16:0/0:0); enzyme: Glycerol-3-phosphate acyltransferase 1, mitochondrial (GPAM)
3. LPA(16:0/0:0) + cis-Vaccenoyl-CoA => Coenzyme A + PA(16:0/18:1(11Z)); enzyme: 1-acyl-sn-glycerol-3-phosphate acyltransferase epsilon (AGPAT5)
4. Cytidine triphosphate + PA(16:0/18:1(11Z)) => CDP-DG(16:0/18:1(11Z)) + Pyrophosphate; enzyme: Phosphatidate cytidylyltransferase 2 (CDS2); EC 2.7.7.41
5. CDP-DG(16:0/18:1(11Z)) + Glycerol 3-phosphate => Cytidine monophosphate + PGP(16:0/18:1(11Z)); enzyme: CDP-diacylglycerol--glycerol-3-phosphate 3-phosphatidyltransferase, mitochondrial (PGS1); EC 2.7.8.5
6. Water + PGP(16:0/18:1(11Z)) => PG(16:0/18:1(11Z)) + Phosphate; enzyme: Phosphatidylglycerophosphatase and protein-tyrosine phosphatase 1 (PTPMT1)
7. CDP-DG(18:1(9Z)/22:6(4Z,7Z,10Z,13Z,16Z,19Z)) + PG(16:0/18:1(11Z)) => Cytidine monophosphate + CL(16:0/18:1(11Z)/18:1(9Z)/22:6(4Z,7Z,10Z,13Z,16Z,19Z)); enzyme: Cardiolipin synthase (CRLS1)

## Linked pathways
Glycolysis via Dihydroxyacetone phosphate

## Proteins
Phosphatidate cytidylyltransferase 2 (CDS2, O95674); Cardiolipin synthase (CRLS1, Q9UJA2); CDP-diacylglycerol--glycerol-3-phosphate 3-phosphatidyltransferase, mitochondrial (PGS1, Q32NB8); Glycerol-3-phosphate acyltransferase 1, mitochondrial (GPAM, Q9HCL2); Glycerol-3-phosphate dehydrogenase [NAD(+)], cytoplasmic (GPD1, P21695); Phosphatidylglycerophosphatase and protein-tyrosine phosphatase 1 (PTPMT1, Q8WUK0); 1-acyl-sn-glycerol-3-phosphate acyltransferase epsilon (AGPAT5, Q9NUQ2)

## Metabolites
CDP-DG(16:0/18:1(11Z)); CDP-DG(18:1(9Z)/22:6(4Z,7Z,10Z,13Z,16Z,19Z)); CL(16:0/18:1(11Z)/18:1(9Z)/22:6(4Z,7Z,10Z,13Z,16Z,19Z)); Coenzyme A; Cytidine monophosphate; Cytidine triphosphate; Dihydroxyacetone phosphate; Glycerol 3-phosphate; Hydrogen Ion; LPA(16:0/0:0); NAD; NADH; PA(16:0/18:1(11Z)); PG(16:0/18:1(11Z)); PGP(16:0/18:1(11Z)); Palmityl-CoA; Phosphate; Pyrophosphate; Water; cis-Vaccenoyl-CoA

## References
PMID 16678169, PMID 21173190, PMID 22409430, PMID 18238778, PMID 16460752, PMID 24549054, PMID 7772607, PMID 14702039, PMID 17974005